One subsystem of Generated by homology with MetaCyc database (JunGeng/Microbiota-D3), a genome-scale metabolic model of Streptococcus equinus: 4 reactions and 4 genes.

1. 3-hydroxy cis Delta5-dodecenoyl-[acp] dehydratase, EC 4.2.1.59
   O-[S-(3R)-hydroxy-(5Z)-dodecenoylpantetheine-4'-phosphoryl]-L-serine residue => O-[S-(2E,5Z-dodecadienoylpantetheine)-4'-phosphoryl]-L-serine residue + H2O  (system)
   Genes: fabZ [WP_003067515.1]

2. (R)3-hydroxydecenoyl-[acp]-[acyl-carrier protein]hydro-lyase (trans-Delta2-decenoyl-[acyl-carrier-protein]-forming);(R)-3-hydroxydecanoyl-[acp] dehydratase;(3R)-3-hydroxydecanoyl-[acyl-carrier protein] dehydratase;3-hydroxydecanoyl-[acp] dehydrase;(3R)-3-hydroxydecanoyl-[acp] dehydratase;3-hydroxydecanoyl-[acyl-carrier-protein] dehydratase, EC 2.3.1.86, 2.3.1.85, 4.2.1.59
   (R)-3-Hydroxydecanoyl-[acyl-carrier protein] => O-(S-2E-decenoylpantetheine-4'-phosphoryl)-L-serine residue + H2O  (system)
   Genes: fabZ [WP_003067515.1]

3. trans-2-decenoyl-ACP isomerase;(2E)-dec-2-enoyl-[acp] isomerase;trans-2-decenoyl-[acyl-carrier-protein] isomerase;trans-2-decenoyl-[acyl-carrier protein] isomerase, EC 5.3.3.14
   O-(S-2E-decenoylpantetheine-4'-phosphoryl)-L-serine residue <=> Cis-delta-3-decenoyl-ACPs  (system)
   Genes: WP_045798222.1

4. (5Z)-3-oxo-dodec-5-enoyl-[acp] synthase;beta-keto-cis-Delta5-dodecenoyl-[acp] synthase, EC 2.3.1.179, 2.3.1.41
   Cis-delta-3-decenoyl-ACPs + Malonyl-acyl-carrierprotein- + H+ => Acyl carrier protein + CO2 + O-[S-3-oxo-(5Z-dodecenoylpantetheine)-4'-phosphoryl]-L-serine residue  (system)
   Genes: fabF [WP_021141690.1] or WP_045798318.1
   Evidence: PMID 11566998

Genes: fabZ, WP_045798222.1, fabF, WP_045798318.1

Subsystem: (5Z)-dodecenoate biosynthesis I